Lactobacillus paracasei strain IIA (Tjmoutinho/Lactobacillus): Nicotinate and nicotinamide metabolism
Organism: Lacticaseibacillus paracasei
10 reactions and 10 genes.
The model file names no subsystems; reactions are grouped by the subsystem or pathway that their identifiers have in BiGG, VMH, KEGG or MetaCyc, so a group may be only a fragment of its pathway.

- Phosphate + N-Ribosylnicotinamide ⇌ H+ + Nicotinamide + Ribose 1-phosphate in the cytosol. N-Ribosylnicotinamide:orthophosphate ribosyltransferase (EC 2.4.2.1), encoded by 1597__SBML_DOToSBML_DOT__peg_._1650.
- H2O + Nicotinamide → NH3 + Niacin in the cytosol. Nicotinamide amidohydrolase (EC 3.5.1.19, 3.5.1.4), encoded by 1597__SBML_DOToSBML_DOT__peg_._2092.
- Phosphate + Nicotinate D-ribonucleoside ⇌ H+ + Niacin + Ribose 1-phosphate in the cytosol. Nicotinate D-ribonucleoside:orthophosphate ribosyltransferase (EC 2.4.2.1), encoded by 1597__SBML_DOToSBML_DOT__peg_._1650.
- PPi + Nicotinate ribonucleotide ⇌ PRPP + Niacin in the cytosol. Nicotinate D-ribonucleotide:diphosphate phosphoribosyltransferase (EC 2.4.2.11), encoded by 1597__SBML_DOToSBML_DOT__peg_._2093 or 1597__SBML_DOToSBML_DOT__peg_._3063.
- H+ + PRPP + Quinolinate → CO2 + PPi + Nicotinate ribonucleotide in the cytosol. Nicotinate-nucleotide:pyrophosphate phosphoribosyltransferase (carboxylating) (EC 2.4.2.19), encoded by 1597__SBML_DOToSBML_DOT__peg_._724 or 1597__SBML_DOToSBML_DOT__peg_._726.
- ATP + Nicotinate ribonucleotide ⇌ PPi + Deamido-NAD in the cytosol. ATP:nicotinamide-nucleotide adenylyltransferase (EC 2.7.7.1, 2.7.7.18), encoded by 1597__SBML_DOToSBML_DOT__peg_._80 or 1597__SBML_DOToSBML_DOT__peg_._80.
- ATP + NH3 + Deamido-NAD → NAD + PPi + AMP + 2 H+ in the cytosol. deamido-NAD+:ammonia ligase (AMP-forming) (EC 6.3.1.5, 6.3.5.1), encoded by 1597__SBML_DOToSBML_DOT__peg_._3065.
- ATP + N-Ribosylnicotinamide ⇌ ADP + H+ + Nicotinamide ribonucleotide in the cytosol. ATP:N-ribosylnicotinamide 5'-phosphotransferase (EC 2.7.1.22), encoded by 1597__SBML_DOToSBML_DOT__peg_._202.
- ATP + Nicotinamide ribonucleotide ⇌ NAD + PPi in the cytosol. ATP:nicotinamide-nucleotide adenylyltransferase (EC 2.7.7.1, 2.7.7.18), encoded by 1597__SBML_DOToSBML_DOT__peg_._80.
- ATP + NAD ⇌ NADP + ADP + H+ in the cytosol. ATP:NAD+ 2'-phosphotransferase (EC 2.7.1.23), encoded by 1597__SBML_DOToSBML_DOT__peg_._998.

Genes: 1597__SBML_DOToSBML_DOT__peg_._724, 1597__SBML_DOToSBML_DOT__peg_._726, 1597__SBML_DOToSBML_DOT__peg_._2092, 1597__SBML_DOToSBML_DOT__peg_._80, 1597__SBML_DOToSBML_DOT__peg_._1650, 1597__SBML_DOToSBML_DOT__peg_._2093, 1597__SBML_DOToSBML_DOT__peg_._3063, 1597__SBML_DOToSBML_DOT__peg_._202, 1597__SBML_DOToSBML_DOT__peg_._998, 1597__SBML_DOToSBML_DOT__peg_._3065